Tryptophan metabolism in Staphylococcus aureus subsp. aureus MW2
Subsystem of 196620.5 (emmamglass/PATHGENN), a genome-scale metabolic model of Staphylococcus aureus subsp. aureus MW2. It holds 10 reactions and 13 genes.
The model file names no subsystems; reactions are grouped by the subsystem or pathway that their identifiers have in BiGG, VMH, KEGG or MetaCyc, so a group may be only a fragment of its pathway.
Gene identifiers with a prefix, such as vei:Veis_0353, appear to be sequence matches in KEGG and can belong to other species.

1. Indole Acetamide Hydrolase (rxn38702_c), EC 3.5.1.4
   Indole-3-acetamide + H2O -> Indoleacetate + NH3  (cytosol)
   Genes: vei:Veis_0353 or lagg:B0E33_10030 or sam:MW2588

2. Indole-3-acetaldehyde:NAD+ oxidoreductase (rxn31901_c), EC 1.2.1.3
   H2O + NAD + Indoleacetaldehyde <-> NADH + 2 H+ + Indoleacetate  (cytosol)
   Genes: sam:MW1861 or sam:MW2046 or sau:SA0162

3. 2-Oxoadipate Dehydrogenase Complex (rxn33618_c), EC 1.2.4.2, 1.8.1.4, 2.3.1.61
   2-Oxoadipate + NAD + CoA <-> NADH + CO2 + Glutaryl-CoA  (cytosol)
   Genes: sam:MW1303

4. Hydorogen-peroxide:hydrogen-peroxide oxidoreductase (rxn11962_c), EC 1.11.1.21, 1.11.1.6
   2 3-Hydroxyanthranilate + 4 O2 -> 2 O2- + Cinnavalininate + 2 H2O2 + 2 H+  (cytosol)
   Genes: rsa:RSal33209_0845 or sau:SA1170

5. Arylformamidase (rxn34212_c), EC 3.5.1.9
   N-Formylkynurenine + H2O <-> L-Kynurenine + Formate + H+  (cytosol)
   Genes: smu:SMU_1172c or sply:Q5A_016075

6. Aryl-formylamine amidohydrolase (rxn03362_c), EC 3.5.1.9
   5-Hydroxy-N-formylkynurenine + H2O <-> 5-Hydroxykynurenine + Formate + H+  (cytosol)
   Genes: smu:SMU_1172c or sply:Q5A_016075

7. N-Formylanthranilate amidohydrolase (rxn00729_c), EC 3.5.1.9
   Formylanthranilate + H2O <-> Formate + H+ + Anthranilate  (cytosol)
   Genes: smu:SMU_1172c or sply:Q5A_016075

8. Indolepyruvate Decarboxylase (rxn18925_c), EC 4.1.1.43, 4.1.1.74
   Indolepyruvate + H+ <-> Indoleacetaldehyde + CO2  (cytosol)
   Genes: schr:DWB92_02035

9. Acetyl-CoA:aralkylamine N-acetyltransferase (rxn02084_c), EC 2.3.1.87
   Serotonin + Acetyl-CoA -> N-Acetylserotonin + CoA + H+  (cytosol)
   Genes: dto:TOL2_C19160

10. 5-Hydroxyindoleacetaldehyde:NAD+ oxidoreductase (rxn33432_c), EC 1.2.1.3
   5-Hydroxyindoleacetaldehyde + H2O + NAD <-> 5-Hydroxyindoleacetate + NADH + 2 H+  (cytosol)
   Genes: sam:MW1861 or sam:MW2046 or sau:SA0162

Genes: vei:Veis_0353, lagg:B0E33_10030, sam:MW2588, sam:MW1303, rsa:RSal33209_0845, sau:SA1170, smu:SMU_1172c, sply:Q5A_016075, schr:DWB92_02035, dto:TOL2_C19160, sam:MW1861, sam:MW2046, sau:SA0162